De Novo Triacylglycerol Biosynthesis TG(a-25:0/8:0/15:0) (SMP0039087, PW039991)

Organism: Homo sapiens
Category: Metabolic

Summary
A triglyceride (TG, triacylglycerol, TAG, or triacylglyceride) is an ester derived from glycerol and three fatty acids. Triglycerides are the main constituents of body fat in humans and other animals, as well as vegetable fat. They are also present in the blood to enable the bidirectional transference of adipose fat and blood glucose from the liver, and are a major component of human skin oils. (Wikipedia) De novo biosynthesis of triglycerides is also known as the phosphatidic acid pathway, and it is mainly associated with the liver and adipose tissue. All membrane-localized enzymes are coloured dark green in the image. First, dihydroxyacetone phosphate (or glycerone phosphate) from glycolysis is used by the cytosolic enzyme glycerol-3-phosphate dehydrogenase [NAD(+)] to synthesize sn-glycerol 3-phosphate. Second, the mitochondrial outer membrane enzyme glycerol-3-phosphate acyltransferase esterifies an acyl-group to the sn-1 position of sn-glycerol 3-phosphate to form 1-acyl-sn-glycerol 3-phosphate (lysophosphatidic acid or LPA). The next three steps are localized to the endoplasmic reticulum membrane. The enzyme 1-acyl-sn-glycerol-3-phosphate acyltransferase converts LPA into phosphatidic acid (1,2-diacyl-sn-glycerol 3-phosphate) by esterifying an acyl-group to the sn-2 position of the glycerol backbone. Next, magnesium-dependent phosphatidate phosphatase catalyzes the conversion of phosphatidic acid into diacylglycerol. Last, the enzyme diacylglycerol O-acyltransferase synthesizes triacylglycerol from diacylglycerol and a fatty acyl-CoA.

Steps
1. NADH + Dihydroxyacetone phosphate + Hydrogen Ion => NAD + Glycerol 3-phosphate; enzyme: Glycerol-3-phosphate dehydrogenase [NAD(+)], cytoplasmic (GPD1)
2. Anteisopentacosanoyl-CoA + Glycerol 3-phosphate => Coenzyme A + LPA(a-25:0/0:0); enzyme: Glycerol-3-phosphate acyltransferase 1, mitochondrial (GPAM)
3. LPA(a-25:0/0:0) + Octanoyl-CoA => Coenzyme A + PA(a-25:0/8:0); enzyme: 1-acyl-sn-glycerol-3-phosphate acyltransferase alpha (AGPAT1)
4. Water + PA(a-25:0/8:0) => Phosphate + DG(a-25:0/8:0/0:0); enzyme: Phosphatidate phosphatase LPIN1 (LPIN1)
5. Pentadecanoyl-CoA + DG(a-25:0/8:0/0:0) => Coenzyme A + TG(a-25:0/8:0/15:0); enzyme: Diacylglycerol O-acyltransferase 1 (DGAT1)

Linked pathways
Glycolysis via Dihydroxyacetone phosphate

Proteins
Glycerol-3-phosphate acyltransferase 1, mitochondrial (GPAM, Q9HCL2); Glycerol-3-phosphate dehydrogenase [NAD(+)], cytoplasmic (GPD1, P21695); 1-acyl-sn-glycerol-3-phosphate acyltransferase alpha (AGPAT1, Q99943); Diacylglycerol O-acyltransferase 1 (DGAT1, O75907); Phosphatidate phosphatase LPIN1 (LPIN1, Q14693)

Metabolites
Anteisopentacosanoyl-CoA; Coenzyme A; DG(a-25:0/8:0/0:0); Dihydroxyacetone phosphate; Glycerol 3-phosphate; Hydrogen Ion; LPA(a-25:0/0:0); NAD; NADH; Octanoyl-CoA; PA(a-25:0/8:0); Pentadecanoyl-CoA; Phosphate; TG(a-25:0/8:0/15:0); Water

References
PMID 18238778, PMID 21873652, PMID 16214399, PMID 8944226, PMID 24549054, PMID 7772607, PMID 14702039, PMID 17974005